bin1 (pavan-kumar-s/community_modelling): linoleate biosynthesis II (animals)
Organism: an organism or community that the file does not name
33 reactions and 2 genes.

reaction | equation | compartment | EC | gene rule | PMID
rxn00873_c0: Butanoate:CoA ligase (AMP-forming) | ATP + CoA + Butyrate -> PPi + H+ + AMP + Butyryl-CoA | cytosol | 6.2.1.3 | NODE_1_484050_485732 or NODE_22_71710_70094 | -
rxn00947_c0: Palmitate:CoA ligase (AMP-forming) | ATP + CoA + Palmitate -> PPi + H+ + AMP + Palmitoyl-CoA | cytosol | 6.2.1.3 | NODE_1_484050_485732 | -
rxn05247_c0: FACOAL140(ISO) | ATP + CoA + fa1 -> PPi + AMP + fa1coa | cytosol | 6.2.1.3 | NODE_1_484050_485732 | -
rxn05248_c0: FACOAL150(anteiso) | ATP + CoA + fa4 -> PPi + AMP + fa4coa | cytosol | 6.2.1.3 | NODE_1_484050_485732 | -
rxn05249_c0: FACOAL150(ISO) | ATP + CoA + fa3 -> PPi + AMP + fa3coa | cytosol | 6.2.1.3 | NODE_1_484050_485732 | -
rxn05250_c0: FACOAL160(ISO) | ATP + CoA + fa6 -> PPi + AMP + fa6coa | cytosol | 6.2.1.3 | NODE_1_484050_485732 | -
rxn05251_c0: FACOAL170(anteiso) | ATP + CoA + fa12 -> PPi + AMP + fa12coa | cytosol | 6.2.1.3 | NODE_1_484050_485732 | -
rxn05252_c0: FACOAL170(ISO) | ATP + CoA + fa11 -> PPi + AMP + fa11coa | cytosol | 6.2.1.3 | NODE_1_484050_485732 | -
rxn05736_c0: acyl-coenzyme A ligase | ATP + CoA + Myristic acid -> PPi + H+ + AMP + Myristoyl-CoA | cytosol | 6.2.1.3 | NODE_1_484050_485732 | -
rxn08448_c0: fatty-acid-CoA ligase (decanoate transport via vectoral Co-A coupling) | ATP [cytosol] + CoA [cytosol] + H+ [extracellular space] + Decanoate [extracellular space] -> PPi [cytosol] + 2 H+ [cytosol] + AMP [cytosol] + Decanoyl-CoA [cytosol] | several | 6.2.1.3 | NODE_1_484050_485732 | -
rxn08449_c0: fatty-acid-CoA ligase (dodecanoate transport via vectoral Co-A coupling) | ATP [cytosol] + CoA [cytosol] + H+ [extracellular space] + ddca [extracellular space] -> PPi [cytosol] + 2 H+ [cytosol] + AMP [cytosol] + Lauroyl-CoA [cytosol] | several | 6.2.1.3 | NODE_1_484050_485732 | -
rxn08450_c0: fatty-acid-CoA ligase (tetradecanoate transport via vectoral Co-A coupling) | ATP [cytosol] + CoA [cytosol] + H+ [extracellular space] + Myristic acid [extracellular space] -> PPi [cytosol] + 2 H+ [cytosol] + AMP [cytosol] + Myristoyl-CoA [cytosol] | several | 6.2.1.3 | NODE_1_484050_485732 | -
rxn08451_c0: fatty-acid-CoA ligase (tetradecenoate transport via vectoral Co-A coupling) | ATP [cytosol] + CoA [cytosol] + H+ [extracellular space] + tetradecenoate [extracellular space] -> PPi [cytosol] + H+ [cytosol] + AMP [cytosol] + Tetradecenoyl-CoA [cytosol] | several | 6.2.1.3 | NODE_1_484050_485732 | -
rxn08452_c0: fatty-acid-CoA ligase (hexadecanoate transport via vectoral Co-A coupling) | ATP [cytosol] + CoA [cytosol] + H+ [extracellular space] + Palmitate [extracellular space] -> PPi [cytosol] + 2 H+ [cytosol] + AMP [cytosol] + Palmitoyl-CoA [cytosol] | several | 6.2.1.3 | NODE_1_484050_485732 | -
rxn08453_c0: fatty-acid-CoA ligase (hexadecenoate transport via vectoral Co-A coupling) | ATP [cytosol] + CoA [cytosol] + H+ [extracellular space] + hexadecenoate [extracellular space] -> PPi [cytosol] + H+ [cytosol] + AMP [cytosol] + Hexadecenoyl-CoA [cytosol] | several | 6.2.1.3 | NODE_1_484050_485732 | -
rxn08454_c0: fatty-acid-CoA ligase (octadecanoate transport via vectoral Co-A coupling) | ATP [cytosol] + CoA [cytosol] + H+ [extracellular space] + ocdca [extracellular space] -> PPi [cytosol] + 2 H+ [cytosol] + AMP [cytosol] + strcoa [cytosol] | several | 6.2.1.3 | NODE_1_484050_485732 | -
rxn08455_c0: fatty-acid-CoA ligase (octadecenoate transport via vectoral Co-A coupling) | ATP [cytosol] + CoA [cytosol] + H+ [extracellular space] + octadecenoate [extracellular space] -> PPi [cytosol] + H+ [cytosol] + AMP [cytosol] + Octadecenoyl-CoA [cytosol] | several | 6.2.1.3 | NODE_1_484050_485732 | -
rxn08456_c0: fatty-acid-CoA ligase (hexanoate transport via vectoral Co-A coupling) | ATP [cytosol] + CoA [cytosol] + H+ [extracellular space] + Hexanoate [extracellular space] -> PPi [cytosol] + 2 H+ [cytosol] + AMP [cytosol] + Hexanoyl-CoA [cytosol] | several | 6.2.1.3 | NODE_1_484050_485732 | -
rxn08457_c0: fatty-acid-CoA ligase (octanoate transport via vectoral Co-A coupling) | ATP [cytosol] + CoA [cytosol] + H+ [extracellular space] + octanoate [extracellular space] -> PPi [cytosol] + 2 H+ [cytosol] + AMP [cytosol] + Octanoyl-CoA [cytosol] | several | 6.2.1.3 | NODE_1_484050_485732 | -
rxn09444_c0: octanoyl-CoA ligase | ATP + CoA + octanoate -> PPi + H+ + AMP + Octanoyl-CoA | cytosol | 6.2.1.3 | NODE_1_484050_485732 | -
rxn09447_c0: fatty-acid--CoA ligase (octadecynoate) | ATP + CoA + octadecynoate -> PPi + AMP + Octadecynoyl-CoA | cytosol | 6.2.1.3 | NODE_1_484050_485732 | -
rxn09449_c0: acyl-coenzyme A ligase | ATP + CoA + ocdca -> PPi + H+ + AMP + strcoa | cytosol | 6.2.1.3 | NODE_1_484050_485732 | -
rxn09452_c0: acyl-coenzyme A ligase | ATP + CoA + ddca -> PPi + H+ + AMP + Lauroyl-CoA | cytosol | 6.2.1.3 | NODE_1_484050_485732 | -
rxn09453_c0: fatty-acid--CoA ligase (decanoate), peroxisomal | ATP + CoA + Decanoate -> PPi + H+ + AMP + Decanoyl-CoA | cytosol | 6.2.1.3 | NODE_1_484050_485732 | -
rxn10019_c0: fatty-acid--CoA ligase (Iso-C16:1) | ATP + CoA + Fatty acid (Iso-C16:1) <-> PPi + H+ + AMP + Iso-C16:1 CoA | cytosol | 6.2.1.3 | NODE_1_484050_485732 | -
rxn10020_c0: fatty-acid--CoA ligase (anteiso-C17:1) | ATP + CoA + Fatty acid (Anteiso-C17:1) <-> PPi + H+ + AMP + Anteiso-C17:1 CoA | cytosol | 6.2.1.3 | NODE_1_484050_485732 | -
rxn10021_c0: fatty-acid--CoA ligase (Iso-C17:1) | ATP + CoA + Fatty acid (Iso-C17:1) <-> PPi + H+ + AMP + Iso-C17:1 CoA | cytosol | 6.2.1.3 | NODE_1_484050_485732 | -
rxn10404_c0: fatty-acid--CoA ligase (Iso-C14:0) | ATP + CoA + fa1 -> PPi + AMP + Iso-C14:0 CoA | cytosol | 6.2.1.3 | NODE_1_484050_485732 | -
rxn10405_c0: fatty-acid--CoA ligase (anteiso-C15:0) | ATP + CoA + fa4 -> PPi + AMP + Anteiso-C15:0 CoA | cytosol | 6.2.1.3 | NODE_1_484050_485732 | -
rxn10406_c0: fatty-acid--CoA ligase (Iso-C15:0) | ATP + CoA + fa3 -> PPi + AMP + Iso-C15:0 CoA | cytosol | 6.2.1.3 | NODE_1_484050_485732 | -
rxn10407_c0: fatty-acid--CoA ligase (Iso-C16:0) | ATP + CoA + fa6 -> PPi + AMP + Iso-C16:0 CoA | cytosol | 6.2.1.3 | NODE_1_484050_485732 | -
rxn10409_c0: fatty-acid--CoA ligase (Iso-C17:0) | ATP + CoA + fa11 -> PPi + AMP + Iso-C17:0 CoA | cytosol | 6.2.1.3 | NODE_1_484050_485732 | -
rxn12282_c0: acyl coa transferase (c18:1(c9)) | ATP + CoA + Oleate -> PPi + H+ + AMP + cis-octadec-9-enoyl-coa | cytosol | 6.2.1.3 | NODE_1_484050_485732 | -